KBase model GCF_000313175.2: Phenylalanine, tyrosine and tryptophan biosynthesis
Organism: Leptospira santarosai serovar Shermani str. LT 821
19 reactions and 17 genes.
The model file names no subsystems; reactions are grouped by the subsystem or pathway that their identifiers have in BiGG, VMH, KEGG or MetaCyc, so a group may be only a fragment of its pathway.

1. ATP:shikimate 3-phosphotransferase, EC 2.7.1.71
   ATP + Shikimate ⇌ ADP + H+ + 3-phosphoshikimate  (cytosol)
   Genes: LSS_RS17830

2. Phosphoenolpyruvate:3-phosphoshikimate 5-O-(1-carboxyvinyl)-transferase, EC 2.5.1.19
   Phosphoenolpyruvate + 3-phosphoshikimate ⇌ Phosphate + 5-O--1-Carboxyvinyl-3-phosphoshikimate  (cytosol)
   Genes: aroA [LSS_RS11295]

3. 5-O-(1-Carboxyvinyl)-3-phosphoshikimate phosphate-lyase (chorismate-forming), EC 4.2.3.5
   5-O--1-Carboxyvinyl-3-phosphoshikimate → Phosphate + Chorismate  (cytosol)
   Genes: aroC [LSS_RS16530]

4. Chorismate pyruvate-lyase (amino-accepting), EC 4.1.3.27
   L-Glutamine + Chorismate → Pyruvate + L-Glutamate + H+ + Anthranilate  (cytosol)
   Genes: LSS_RS01225 and trpE [LSS_RS01220]

5. N-(5-Phospho-D-ribosyl)anthranilate:pyrophosphate phosphoribosyl-transferase, EC 2.4.2.18
   Anthranilate + PRPP → PPi + H+ + N-5-phosphoribosyl-anthranilate  (cytosol)
   Genes: trpD [LSS_RS11890]

6. N-(5-Phospho-beta-D-ribosyl)anthranilate ketol-isomerase, EC 5.3.1.24
   N-5-phosphoribosyl-anthranilate ⇌ 1-(2-carboxyphenylamino)-1-deoxyribulose 5-phosphate  (cytosol)
   Genes: LSS_RS07710

7. 1-(2-Carboxyphenylamino)-1-deoxy-D-ribulose-5-phosphate carboxy-lyase(cyclizing), EC 4.1.1.48
   H+ + 1-(2-carboxyphenylamino)-1-deoxyribulose 5-phosphate → H2O + CO2 + Indoleglycerol phosphate  (cytosol)
   Genes: LSS_RS04950

8. (1S,2R)-1-C-(indol-3-yl)glycerol 3-phosphate D-glyceraldehyde-3-phosphate-lyase, EC 4.1.2.8, 4.2.1.20
   Indoleglycerol phosphate ⇌ Glyceraldehyde3-phosphate + indol  (cytosol)
   Genes: trpB [LSS_RS04645] and trpA [LSS_RS04650]

9. L-serine hydro-lyase (adding indole; L-tryptophan-forming), EC 4.2.1.122, 4.2.1.20
   L-Serine + indol → H2O + L-Tryptophan  (cytosol)
   Genes: trpB [LSS_RS04645] and trpA [LSS_RS04650]

10. chorismate pyruvate-lyase (amino-accepting; anthranilate-forming), EC 4.1.3.27
   NH3 + Chorismate → H2O + Pyruvate + H+ + Anthranilate  (cytosol)
   Genes: LSS_RS01225 and trpE [LSS_RS01220]

11. Chorismate pyruvatemutase, EC 5.4.99.5
   Chorismate → Prephenate  (cytosol)

12. Prephenate:NAD+ oxidoreductase(decarboxylating), EC 1.3.1.12
   NAD + Prephenate → NADH + CO2 + p-hydroxyphenylpyruvate  (cytosol)
   Genes: LSS_RS11300

13. Prephenate:NADP+ oxidoreductase(decarboxylating), EC 1.3.1.13
   NADP + Prephenate → NADPH + CO2 + p-hydroxyphenylpyruvate  (cytosol)
   Genes: LSS_RS11300

14. prephenate hydro-lyase (decarboxylating; phenylpyruvate-forming), EC 4.2.1.51, 4.2.1.91
   H+ + Prephenate → H2O + CO2 + Phenylpyruvate  (cytosol)
   Genes: pheA [LSS_RS11305]

15. L-arogenate:2-oxoglutarate aminotransferase, EC 2.6.1.57, 2.6.1.78
   Oxaloacetate + Pretyrosine ⇌ L-Aspartate + Prephenate  (cytosol)
   Genes: hisC [LSS_RS12135]

16. Shikimate:NADP+ 3-oxidoreductase, EC 1.1.1.25, 1.1.1.282
   NADP + Shikimate ⇌ NADPH + H+ + 3-Dehydroshikimate  (cytosol)
   Genes: aroE [LSS_RS04035]

17. Phosphoenolpyruvate:D-erythrose-4-phosphate C-(1-carboxyvinyl)transferase (phosphate hydrolysing, 2-carboxy-2-oxoethyl-forming), EC 2.5.1.54, 4.1.2.15
   H2O + Phosphoenolpyruvate + D-Erythrose4-phosphate → Phosphate + DAHP  (cytosol)
   Genes: LSS_RS15525

18. 2-Dehydro-3-deoxy-D-arabino-heptonate 7-phosphate phosphate-lyase (cyclyzing), EC 4.2.3.4
   DAHP → Phosphate + 5-Dehydroquinate  (cytosol)
   Genes: aroB [LSS_RS12370]

19. 3-Dehydroquinate hydro-lyase, EC 4.2.1.10
   5-Dehydroquinate → H2O + 3-Dehydroshikimate  (cytosol)
   Genes: LSS_RS00190